One subsystem of AGORA2 Escherichia coli KTE183, a genome-scale metabolic model of Escherichia coli KTE183, version 2.01: 13 reactions and 15 genes.

1. adenylsuccinate lyase, EC 4.3.2.2
   N6-(1,2-Dicarboxyethyl)-AMP <=> AMP + Fumarate  (cytosol)
   Genes: (WP_000423742.1 or A13C_RS22610) or (A13C_RS22610 or WP_000423742.1)
   Rhea 16856; KEGG R01083; MetaNetX MNXR95493

2. adenylosuccinate lyase, EC 4.3.2.2
   (S)-2-[5-Amino-1-(5-phospho-D-ribosyl)imidazole-4-carboxamido]succinate <=> 5-Amino-1-(5-Phospho-D-ribosyl)imidazole-4-carboxamide + Fumarate  (cytosol)
   Genes: (A13C_RS22610 or WP_000423742.1) or (WP_000423742.1 or A13C_RS22610)
   MetaNetX MNXR95494

3. Phosphoribosylaminoimidazolecarboxamide Formyltransferase, EC 2.1.2.3
   10-Formyltetrahydrofolate + 5-Amino-1-(5-Phospho-D-ribosyl)imidazole-4-carboxamide <=> 5-Formamido-1-(5-phospho-D-ribosyl)imidazole-4-carboxamide + 5,6,7,8-Tetrahydrofolate  (cytosol)
   Genes: 1181729.3.3326_12.peg
   Rhea 22195; KEGG R04560; MetaNetX MNXR95639

4. IMP Cyclohydrolase, EC 2.1.2.3, 3.5.4.10
   Water + IMP <=> 5-Formamido-1-(5-phospho-D-ribosyl)imidazole-4-carboxamide  (cytosol)
   Genes: 1181729.3.3326_12.peg
   Rhea 18448; KEGG R01127; MetaNetX MNXR100783

5. Glutamine Phosphoribosyldiphosphate Amidotransferase, EC 2.4.2.14
   L-glutamine + Water + 5-Phospho-alpha-D-ribose 1-diphosphate => L-glutamate + Diphosphate + 5-Phospho-beta-D-ribosylamine  (cytosol)
   Genes: 1181729.3.1432.peg
   Rhea 14908; KEGG R01072; MetaNetX MNXR100287

6. phosphoribosylglycinamide synthetase, EC 6.3.4.13
   ATP + Glycine + 5-Phospho-beta-D-ribosylamine => ADP + N1-(5-Phospho-D-ribosyl)glycinamide + proton + hydrogenphosphate  (cytosol)
   Genes: 1181729.3.3325.peg
   MetaNetX MNXR69784

7. phosphoribosylglycinamide formyltransferase, irreversible, EC 2.1.2.2
   10-Formyltetrahydrofolate + N1-(5-Phospho-D-ribosyl)glycinamide => N2-Formyl-N1-(5-phospho-D-ribosyl)glycinamide + proton + 5,6,7,8-Tetrahydrofolate  (cytosol)
   Genes: 1181729.3.1581_3.peg or 1181729.3.872_4.peg
   MetaNetX MNXR2551

8. Phosphoribosylformylglycinamidine Synthase, EC 6.3.5.3
   ATP + N2-Formyl-N1-(5-phospho-D-ribosyl)glycinamide + L-glutamine + Water => ADP + 2-(Formamido)-N1-(5-phospho-D-ribosyl)acetamidine + L-glutamate + proton + hydrogenphosphate  (cytosol)
   Genes: 1181729.3.1640_5_6.peg or 1181729.3.1640_5_6.peg
   MetaNetX MNXR103165

9. phosphoribosylaminoimidazole synthase, EC 6.3.3.1
   ATP + 2-(Formamido)-N1-(5-phospho-D-ribosyl)acetamidine => ADP + 5-amino-1-(5-phospho-D-ribosyl)imidazole + 2 proton + hydrogenphosphate  (cytosol)
   Genes: 1181729.3.1580_8.peg
   MetaNetX MNXR103157

10. Phosphoribosylaminoimidazole carboxylase, EC 4.1.1.21
   5-amino-1-(5-phospho-D-ribosyl)imidazole + ATP + Bicarbonate => 5-amino-1-(5-phospho-D-ribosyl)imidazole-4-carboxylate + ADP + proton + hydrogenphosphate  (cytosol)
   Genes: 1181729.3.4357_9.peg or 1181729.3.4358_22.peg
   MetaNetX MNXR79878

11. phosphoribosylaminoimidazolesuccinocarboxamide synthase, EC 6.3.2.6
   5-amino-1-(5-phospho-D-ribosyl)imidazole-4-carboxylate + L-aspartate + ATP => (S)-2-[5-Amino-1-(5-phospho-D-ribosyl)imidazole-4-carboxamido]succinate + ADP + proton + hydrogenphosphate  (cytosol)
   Genes: 1181729.3.1568_10.peg
   MetaNetX MNXR103158

12. GAR transformylase-T, EC 2.1.2.-
   ATP + Formate + N1-(5-Phospho-D-ribosyl)glycinamide => ADP + N2-Formyl-N1-(5-phospho-D-ribosyl)glycinamide + proton + hydrogenphosphate  (cytosol)
   Genes: WP_000173504.1 or A13C_RS19370
   MetaNetX MNXR2552

13. Insosine Kinase, EC 2.7.1.73
   ATP + Inosine => ADP + proton + IMP  (cytosol)
   Genes: A13C_RS02965
   Rhea 21143; KEGG R01131; MetaNetX MNXR100845

Genes: WP_000423742.1, A13C_RS22610, 1181729.3.3326_12.peg, 1181729.3.4357_9.peg, 1181729.3.4358_22.peg, 1181729.3.1581_3.peg, 1181729.3.872_4.peg, WP_000173504.1, A13C_RS19370, 1181729.3.1432.peg, A13C_RS02965, 1181729.3.3325.peg, 1181729.3.1580_8.peg, 1181729.3.1568_10.peg, 1181729.3.1640_5_6.peg

Subsystem: Purine synthesis